GCF_001421965 (apachecolab/GEM-Generation-Pipeline): Alternate Carbon and Nitrogen source, D Amino acids Metabolism
Organism: an organism or community that the file does not name
9 reactions and 3 genes.
The model file names no subsystems; reactions are grouped by the subsystem or pathway that their identifiers have in BiGG, VMH, KEGG or MetaCyc, so a group may be only a fragment of its pathway.

reaction | equation | compartment | EC | gene rule | PMID
D Amino acid dehydrogenase  tyr D | FAD + H2O + D Tyrosine + 2 H+ -> 3-(4-Hydroxyphenyl)pyruvate + FADH2 + Ammonium | cytosol | - | WP_055995665.1 or WP_056001709.1 | -
D Amino acid dehydrogenase  val D | FAD + H2O + D Valine + 2 H+ -> 3-Methyl-2-oxobutanoate + FADH2 + Ammonium | cytosol | - | WP_055995665.1 or WP_056001709.1 | -
D Amino acid dehydrogenase  arg D | D-Arginine + FAD + H2O -> 2-Oxoarginine + FADH2 + Ammonium | cytosol | - | WP_055995665.1 or WP_056001709.1 | -
D Amino acid dehydrogenase  leu D | FAD + H2O + D Leucine + 2 H+ -> 4-Methyl-2-oxopentanoate + FADH2 + Ammonium | cytosol | - | WP_055995665.1 or WP_056001709.1 | -
D Amino acid dehydrogenase  D met | FAD + H2O + D-Methionine -> 2-keto-4-methylthiobutyrate + FADH2 + Ammonium | cytosol | - | WP_055995665.1 or WP_056001709.1 | -
D Amino acid dehydrogenase  orn D | FAD + H2O + D-Ornithine -> 5-Amino-2-oxopentanoate + FADH2 + Ammonium | cytosol | - | WP_055995665.1 or WP_056001709.1 | -
D Amino acid dehydrogenase  pro D | FAD + D-Proline -> 1-Pyrroline-2-carboxylate + FADH2 | cytosol | - | WP_055995665.1 or WP_056001709.1 | -
Delta1 piperideine 2 carboxylate reductase | 1-Pyrroline-2-carboxylate + 2 H+ + NADPH -> NADP+ + L-Proline | cytosol | - | WP_082449831.1 | -
D Amino acid dehydrogenase  ser D | FAD + H2O + D-Serine -> FADH2 + Hydroxypyruvate + Ammonium | cytosol | - | WP_055995665.1 | -

Genes: WP_082449831.1, WP_055995665.1, WP_056001709.1